BiGGr 562_50524: Alternate Carbon Metabolism (part 1 of 2)
Organism: Escherichia coli (genome 562.50524)
233 reactions and 194 genes.
The model file names no subsystems; reactions are grouped by the subsystem or pathway that their identifiers have in BiGG, VMH, KEGG or MetaCyc, so a group may be only a fragment of its pathway.

- alpha-D-ribose 1-phosphate(2-) <=> D-ribofuranose 5-phosphate(2-) in the cytosol. phosphopentomutase (EC 5.4.2, 5.4.2.2, 5.4.2.7), encoded by DKLNOOIN_02422.
- H2O + D-ribofuranose 5-phosphate(2-) => phosphate + D-ribofuranose in the cytosol. ribose 5-phosphate phosphatase, encoded by DKLNOOIN_01591 or DKLNOOIN_04425 or DKLNOOIN_01743 or DKLNOOIN_04752 or DKLNOOIN_03271.
- ATP(4-) + D-ribofuranose => ADP(3-) + hydron + D-ribofuranose 5-phosphate(2-) in the cytosol. ribokinase (EC 2.7.1.15), encoded by DKLNOOIN_03217.
- ADP(3-) + propanoyl phosphate(2-) <=> ATP(4-) + propionate in the cytosol. Propionate kinase (EC 2.7.2.15), encoded by DKLNOOIN_03857.
- ATP(4-) + D-xylulose => ADP(3-) + hydron + D-xylulose 5-phosphate(2-) in the cytosol. xylulokinase (EC 2.7.1.17), encoded by DKLNOOIN_02340 or DKLNOOIN_03410.
- ATP(4-) + alpha-D-galactose <=> ADP(3-) + alpha-D-galactose 1-phosphate(2-) + hydron in the cytosol. galactokinase (EC 2.7.1.6), encoded by DKLNOOIN_01655.
- alpha-D-galactose 1-phosphate(2-) + UDP-alpha-D-glucose(2-) <=> D-glucopyranose 1-phosphate(2-) + UDP-alpha-D-galactose(2-) in the cytosol. UDPglucose--hexose-1-phosphate uridylyltransferase (EC 2.7.7.12), encoded by DKLNOOIN_01654.
- D-glucopyranose 1-phosphate(2-) <=> D-glucopyranose 6-phosphate(2-) in the cytosol. phosphoglucomutase (EC 5.4.2.2, 5.4.2.5, 5.4.2.8), encoded by DKLNOOIN_04425 or DKLNOOIN_01721 or DKLNOOIN_00873.
- D-glucopyranose 6-phosphate(2-) + UDP-alpha-D-glucose(2-) => hydron + alpha,alpha-trehalose 6-phosphate(2-) + UDP(3-) in the cytosol. alpha,alpha-trehalose-phosphate synthase (UDP-forming) (EC 2.4.1.15), encoded by DKLNOOIN_00349.
- hydron + (S)-lactaldehyde + NADH(2-) <=> (S)-propane-1,2-diol + NAD(1-) in the cytosol. lacaldehyde reductase (S-propane-1,2-diol forming) (EC 1.1.1.77), encoded by DKLNOOIN_04315.
- butanal + H2O + NAD(1-) => butyrate + 2 hydron + NADH(2-) in the cytosol. aldehyde dehydrogenase (butanal, NAD), no gene assigned.
- acetyl-CoA(4-) + butyrate => acetate + butyryl-CoA(4-) in the cytosol. Acetyl-CoA:butyrate-CoA transferase (EC 2.8.3.8), encoded by DKLNOOIN_04821 and DKLNOOIN_04822.
- D-glyceraldehyde + hydron + NADH(2-) <=> glycerol + NAD(1-) in the cytosol. alcohol dehydrogenase (glycerol) (EC 1.1.1.21, 1.1.1.72), encoded by DKLNOOIN_00778 or DKLNOOIN_01019.
- ATP(4-) + glycerol => ADP(3-) + sn-glycerol 3-phosphate(2-) + hydron in the cytosol. glycerol kinase (EC 2.7.1.30), encoded by DKLNOOIN_02987.
- sn-glycerol 3-phosphate(2-) + H2O => glycerol + phosphate in the cytosol. glycerol-3-phosphatase (EC 3.1.3.2, 3.1.3.21), encoded by DKLNOOIN_01591 or DKLNOOIN_01743.
- glycerol + NAD(1-) => dihydroxyacetone + hydron + NADH(2-) in the cytosol. Glycerol dehydrogenase (EC 1.1.1.6), encoded by DKLNOOIN_02966.
- dihydroxyacetone + phosphonatoenolpyruvate => glycerone phosphate(2-) + pyruvate in the cytosol. Dihydroxyacetone phosphotransferase (EC 2.7.1.121), encoded by DKLNOOIN_01098 and DKLNOOIN_01100 and DKLNOOIN_04638 and DKLNOOIN_04639 and DKLNOOIN_01099.
- L-rhamnulose 1-phosphate(2-) <=> glycerone phosphate(2-) + (S)-lactaldehyde in the cytosol. Rhamnulose-1-phosphate aldolase (EC 4.1.2.19), encoded by DKLNOOIN_03051.
- D-tagatofuranose 1,6-bisphosphate(4-) <=> glycerone phosphate(2-) + glyceraldehyde 3-phosphate(2-) in the cytosol. Tagatose-bisphosphate aldolase (EC 4.1.2.40), encoded by (DKLNOOIN_03845 and DKLNOOIN_03838) or (DKLNOOIN_04952 and DKLNOOIN_04951).
- sn-glycerol 3-phosphate(2-) + NADP(3-) <=> glycerone phosphate(2-) + hydron + NADPH(4-) in the cytosol. glycerol-3-phosphate dehydrogenase (NADP) (EC 1.1.1.94), encoded by DKLNOOIN_03366.
- L-fuculose 1-phosphate(2-) <=> glycerone phosphate(2-) + (S)-lactaldehyde in the cytosol. L-fuculose 1-phosphate aldolase (EC 4.1.2.17), encoded by DKLNOOIN_04375 or DKLNOOIN_04314.
- glycerone phosphate(2-) + H2O => dihydroxyacetone + phosphate in the cytosol. alkaline phosphatase (EC 3.1.3, 3.1.3.1, 3.1.3.2), encoded by DKLNOOIN_04425.
- H2O + (S)-lactaldehyde + NAD(1-) => 2 hydron + (S)-lactate + NADH(2-) in the cytosol. lactaldehyde dehydrogenase (EC 1.2.1.22), encoded by DKLNOOIN_00828.
- NAD(1-) + D-glucitol 6-phosphate(2-) <=> beta-D-fructofuranose 6-phosphate(2-) + hydron + NADH(2-) in the cytosol. sorbitol-6-phosphate dehydrogenase (EC 1.1.1.140), encoded by DKLNOOIN_04409.
- alpha-D-mannose 6-phosphate(2-) <=> beta-D-fructofuranose 6-phosphate(2-) in the cytosol. mannose-6-phosphate isomerase (EC 5.3.1.8), encoded by DKLNOOIN_00697.
- D-mannitol 1-phosphate(2-) + NAD(1-) <=> beta-D-fructofuranose 6-phosphate(2-) + hydron + NADH(2-) in the cytosol. mannitol-1-phosphate 5-dehydrogenase (EC 1.1.1.17), encoded by DKLNOOIN_03377.
- beta-D-fructofuranose 6-phosphate(2-) + H2O => beta-D-fructofuranose + phosphate in the cytosol. D-fructose 6-phosphate phosphatase, encoded by DKLNOOIN_01591 or DKLNOOIN_03271 or DKLNOOIN_04425 or DKLNOOIN_04752 or DKLNOOIN_03145.
- D-glucopyranose <=> beta-D-fructofuranose in the cytosol. xylose isomerase (EC 5.3.1.5), encoded by DKLNOOIN_03409.
- ATP(4-) + beta-D-fructofuranose => ADP(3-) + beta-D-fructofuranose 6-phosphate(2-) + hydron in the cytosol. hexokinase (D-fructose:ATP) (EC 2.7.1.1, 2.7.1.4), encoded by DKLNOOIN_02000.
- D-psicose 6-phosphate(2-) <=> beta-D-fructofuranose 6-phosphate(2-) in the cytosol. Allulose 6-phosphate epimerase (EC 5.1.3, 5.1.3.-), encoded by DKLNOOIN_02793.
- galactitol 1-phosphate(2-) + NAD(1-) <=> hydron + NADH(2-) + D-tagatopyranose 1-phosphate(2-) in the cytosol. Galactitol-1-phosphate dehydrogenase (EC 1.1.1.251, 1.1.1.), encoded by DKLNOOIN_04957.
- D-mannonate + NAD(1-) <=> D-fructofuranuronate + hydron + NADH(2-) in the cytosol. Mannonate oxidoreductase (EC 1.1.1.57), encoded by DKLNOOIN_00733 and DKLNOOIN_03968.
- D-glucopyranuronate <=> D-fructofuranuronate in the cytosol. glucuronate isomerase (D-glucuronate) (EC 5.3.1.12), encoded by DKLNOOIN_03880.
- D-altronate + NAD(1-) <=> hydron + NADH(2-) + D-tagaturonate in the cytosol. tagaturonate reductase (EC 1.1.1.58), encoded by DKLNOOIN_00752.
- 2-dehydro-L-idonate + hydron + NADH(2-) => L-idonate + NAD(1-) in the cytosol. 2-dehydro-L-gulonate reductase (NADH), encoded by DKLNOOIN_03421.
- 5-dehydro-D-gluconate + hydron + NADH(2-) <=> L-idonate + NAD(1-) in the cytosol. L-idonate 5-dehydrogenase (EC 1.1.1.264, 1.1.1.366), encoded by GAP.
- NAD(1-) + (-)-ureidoglycolate => hydron + NADH(2-) + oxalurate in the cytosol. ureidoglycolate dehydrogenase (EC 1.1.1.154, 1.1.1.350), encoded by DKLNOOIN_01876.
- 2,5-didehydro-D-gluconate + hydron + NADPH(4-) => 5-dehydro-D-gluconate + NADP(3-) in the cytosol. 2,5-diketo-D-gluconate reductase (NADPH) (EC 1.1.1, 1.1.1.215), encoded by DKLNOOIN_03421.
- D-gluconate + NAD(1-) <=> 5-dehydro-D-gluconate + hydron + NADH(2-) in the cytosol. 5-keto-D-gluconate 5-reductase, encoded by DKLNOOIN_04235.
- 5-dehydro-D-gluconate + hydron + NADPH(4-) => L-idonate + NADP(3-) in the cytosol. L-indonate 5-dehydrogenase (NADP) (EC 1.1.1.264), encoded by GAP.
- acetaldehyde + H2O + NADP(3-) => acetate + 2 hydron + NADPH(4-) in the cytosol. aldehyde dehydrogenase (acetaldehyde, NADP) (EC 1.2.1.-, 1.2.1.4, 1.2.1.5), encoded by DKLNOOIN_03386 or DKLNOOIN_03974 or DKLNOOIN_03980 or DKLNOOIN_01899 or DKLNOOIN_02601.
- 2-dehydro-L-idonate + hydron + NADPH(4-) => L-idonate + NADP(3-) in the cytosol. 2-dehydro-L-gulonate reductase (NADPH), encoded by DKLNOOIN_03421.
- H2O + NADP(3-) + propanal => 2 hydron + NADPH(4-) + propionate in the cytosol. aldehyde dehydrogenase (propanal, NADP), encoded by DKLNOOIN_03386 or DKLNOOIN_02601 or DKLNOOIN_03974.
- hydron + 3-hydroxypyruvate + NADPH(4-) => D-glycerate + NADP(3-) in the cytosol. Hydroxypyruvate reductase (NADPH) (EC 1.1.1, 1.1.1.79, 1.1.1.81), encoded by DKLNOOIN_01302 or DKLNOOIN_03421.
- 2-hydroxy-3-oxopropanoate + hydron + NADH(2-) <=> D-glycerate + NAD(1-) in the cytosol. tartronate semialdehyde reductase (EC 1.1.1, 1.1.1.60), encoded by DKLNOOIN_01885 or DKLNOOIN_03852.
- L-galactonate + NAD(1-) => hydron + NADH(2-) + D-tagaturonate in the cytosol. L-galactonate oxidoreductase (EC 1.1.1.), encoded by DKLNOOIN_01701 and DKLNOOIN_03967.
- 3-dehydro-L-gulonate 6-phosphate + hydron => CO2 + L-xylulose 5-phosphate(2-) in the cytosol. 3-keto-L-gulonate 6-phosphate decarboxylase (EC 4.1.1.85), encoded by DKLNOOIN_02672 or DKLNOOIN_03392.
- L-xylulose 5-phosphate(2-) => L-ribulose 5-phosphate(2-) in the cytosol. L-xylulose 5-phosphate 3-epimerase (EC 5.-.-.-, 5.1.3.22), encoded by DKLNOOIN_02671 or DKLNOOIN_03391.
- L-ribulose 5-phosphate(2-) <=> D-xylulose 5-phosphate(2-) in the cytosol. L-ribulose-phosphate 4-epimerase (EC 5.1.3.4), encoded by DKLNOOIN_02342 or DKLNOOIN_02670 or DKLNOOIN_03390.
- 2,3-diketogulonate + hydron + NADH(2-) => 3-dehydro-L-gulonate + NAD(1-) in the cytosol. 2,3 dioxo-L-gulonate reductase (EC 1.1.1.130), encoded by DKLNOOIN_03399.
- 3-dehydro-L-gulonate + ATP(4-) => 3-dehydro-L-gulonate 6-phosphate + ADP(3-) + hydron in the cytosol. 3-keto-L-gulonate kinase (EC 2.7.1.53), encoded by DKLNOOIN_03393.
- 2,5-didehydro-D-gluconate + hydron + NADPH(4-) => 2-dehydro-L-idonate + NADP(3-) in the cytosol. 2,5-diketo-D-gluconate reductase, encoded by DKLNOOIN_03973 or DKLNOOIN_02184.
- 2-dehydro-L-idonate + hydron + NADH(2-) => D-gluconate + NAD(1-) in the cytosol. 2-Dehydro-L-gulonate reductase to gluconate (NADH), encoded by DKLNOOIN_03421.
- ATP(4-) + D-gluconate => 6-phosphonatooxy-D-gluconate + ADP(3-) + hydron in the cytosol. gluconokinase (EC 2.7.1.12), encoded by DKLNOOIN_03547.
- 6-phosphonatooxy-D-gluconate + H2O => D-gluconate + phosphate in the cytosol. Phosphogluconate phosphatase, encoded by DKLNOOIN_03254 or DKLNOOIN_04425.
- 3-(3-hydroxyphenyl)propanoate + hydron + NADH(2-) + dioxygen => 3-(2,3-dihydroxyphenyl)propanoate + H2O + NAD(1-) in the cytosol. 3-(3-hydroxy-phenyl)propionate hydroxylase (EC 1.14.13.127), encoded by DKLNOOIN_02037.
- 3-(2,3-dihydroxyphenyl)propanoate + dioxygen => hydron + 2-hydroxy-6-oxonona-2,4-dienedioate in the cytosol. 2,3-dihydroxypheylpropionate 1,2-dioxygenase (EC 1.13.11.16), encoded by DKLNOOIN_02036.
- hydron + 3-hydroxypyruvate + NADH(2-) => D-glycerate + NAD(1-) in the cytosol. Hydroxypyruvate reductase (NADH) (EC 1.1.1.26, 1.1.1.29, 1.1.1.81), encoded by DKLNOOIN_01302 or DKLNOOIN_03421.
- Cholate c + NAD(1-) => 3alpha,12alpha-dihydroxy-7-oxo-5beta-cholanate + hydron + NADH(2-) in the cytosol. 7-?-hydroxysteroid dehydrogenase, encoded by DKLNOOIN_00689.
- trans-3-coumarate + hydron + NADH(2-) + dioxygen => trans-caffeate + H2O + NAD(1-) in the cytosol. 3-hydroxycinnamate hydroxylase (EC 1.14.13.127), encoded by DKLNOOIN_02037.
- trans-caffeate + dioxygen => hydron + 2-hydroxy-6-oxonona-2,4,7-trienedioate in the cytosol. 2,3-dihydroxycinnamate 1,2-dioxygenase (EC 1.13.11.16), encoded by DKLNOOIN_02036.
- hydron + (R)-lactaldehyde + NADPH(4-) => (R)-propane-1,2-diol + NADP(3-) in the cytosol. Propane-1,2-diol:NADP+ 1-oxidoreductase (EC 1.1.1), encoded by DKLNOOIN_02053.
- 3-hydroxypropanal + hydron + NADPH(4-) <=> propane-1,3-diol + NADP(3-) in the cytosol. 1,3-propanediol dehydrogenase, encoded by DKLNOOIN_03974.
- NADP(3-) + propionyl-CoA(4-) <=> hydron + NADPH(4-) + acryloyl-CoA(4-) in the cytosol. acrylyl-CoA reductase (EC 1.3.1.-, 1.3.1.84), encoded by DKLNOOIN_03735.
- 2,5-didehydro-D-gluconate + hydron + NADH(2-) => 5-dehydro-D-gluconate + NAD(1-) in the cytosol. 2,5-diketo-D-gluconate reductase (NADH), encoded by DKLNOOIN_03421.
- 5-dehydro-D-gluconate + hydron + NADPH(4-) => D-gluconate + NADP(3-) in the cytosol. 5-dehydro-D-gluconate reductase (EC 1.1.1, 1.1.1.69), encoded by GAP.
- gamma-glutamyl-gamma-aminobutyraldehyde + H2O + NADP(3-) <=> 4-(L-gamma-glutamylamino)butanoate + 2 hydron + NADPH(4-) in the cytosol. gamma-glutamyl-gamma aminobutyric acid dehydrogenase (EC 1.2.1.-), encoded by GAP.
- 4-(L-gamma-glutamylamino)butanoate + H2O => gamma-aminobutyric acid + L-glutamate(1-) in the cytosol. gamma-glutamyl-gamma-aminobutyric acid hydrolase (EC 3.5.1.94), encoded by GAP.
- ATP(4-) + L-glutamate(1-) + 1,4-butanediammonium => ADP(3-) + gamma-L-glutamylputrescinium(1+) + hydron + phosphate in the cytosol. gamma glutamyl putrescine synthase (EC 6.3.1.11), encoded by GAP.
- gamma-L-glutamylputrescinium(1+) + H2O + dioxygen => gamma-glutamyl-gamma-aminobutyraldehyde + hydrogen peroxide + ammonium in the cytosol. gamma glutamyl putrescine oxidase, encoded by GAP.
- hydron + oxalyl-CoA(5-) => CO2 + formyl-CoA(4-) in the cytosol. Oxalyl-CoA decarboxylase (EC 4.1.1.8), encoded by DKLNOOIN_04679.
- formyl-CoA(4-) + oxalate(2-) <=> formate + oxalyl-CoA(5-) in the cytosol. Formyl-CoA Transferase (EC 2.8.3.16), encoded by DKLNOOIN_04678.
- 2-dehydro-L-idonate + hydron + NADPH(4-) => D-gluconate + NADP(3-) in the cytosol. 2-Dehydro-L-gulonate reductase to gluconate (NADPH), encoded by DKLNOOIN_03421.
- 2-oxepin-2(3H)-ylideneacetyl-CoA(4-) + 2 H2O + NADP(3-) => 3-oxo-5,6-dehydrosuberyl-CoA(5-) + 2 hydron + NADPH(4-) in the cytosol. oxepin-CoA hydrolase/ 3-oxo-5,6-dehydrosuberyl-CoA semialdehyde dehydrogenase (NADP+), encoded by GAP.
- 3-oxo-5,6-dehydrosuberyl-CoA(5-) + coenzyme A(4-) => 2,3-didehydroadipoyl-CoA(5-) + acetyl-CoA(4-) in the cytosol. 3-oxo-5,6-dehydrosuberyl-CoA thiolase (EC 2.3.1.223), encoded by GAP.
- 2,3-didehydroadipoyl-CoA(5-) + H2O <=> (3S)-hydroxyadipyl-CoA(5-) in the cytosol. 2,3-dehydroadipyl-CoA hydratase (EC 4.2.1.17), encoded by GAP.
- (3S)-hydroxyadipyl-CoA(5-) + NAD(1-) <=> hydron + NADH(2-) + 3-oxoadipyl-CoA(5-) in the cytosol. 3-hydroxyadipyl-CoA dehydrogenase (NAD+) (EC 1.1.1.157, 1.1.1.35), encoded by GAP.
- 6,7-Dihydropteridine + 3 hydron + NADPH(4-) => 5,6,7,8-tetrahydropteridine + NADP(3-) in the cytosol. Dihydropteridine reductase, encoded by DKLNOOIN_01847.
- 6,7-Dihydropteridine + 3 hydron + NADH(2-) => 5,6,7,8-tetrahydropteridine + NAD(1-) in the cytosol. Dihydropteridine reductase (NADH), encoded by DKLNOOIN_01847.
- 3-(cis-5,6-dihydroxycyclohexa-1,3-dienyl)propanoate + NAD(1-) => 3-(2,3-dihydroxyphenyl)propanoate + hydron + NADH(2-) in the cytosol. 2,3-dihydroxyphenylpropionate dehydrogenase (EC 1.3.1.87), encoded by GAP.
- hydron + (S)-lactaldehyde + NADPH(4-) => (S)-propane-1,2-diol + NADP(3-) in the cytosol. lacaldehyde reductase (S-propane-1,2-diol forming), encoded by DKLNOOIN_02053.
- trans-cinnamate + hydron + NADH(2-) + dioxygen => (E)-3-[(5S,6R)-5,6-dihydroxycyclohexa-1,3-dienyl]acrylate + NAD(1-) in the cytosol. Cinnamate dioxygenase (EC 1.14.12.19), encoded by GAP.
- (E)-3-[(5S,6R)-5,6-dihydroxycyclohexa-1,3-dienyl]acrylate + NAD(1-) => trans-caffeate + hydron + NADH(2-) in the cytosol. 2,3-dihydroxycinnamate dehydrogenase (EC 1.3.1.87), encoded by GAP.
- hydron + NADH(2-) + dioxygen + 3-phenylpropionate => 3-(cis-5,6-dihydroxycyclohexa-1,3-dienyl)propanoate + NAD(1-) in the cytosol. Phenylpropanoate Dioxygenase (EC 1.14.12.19), encoded by GAP.
- (R)-malate(2-) + NAD(1-) => CO2 + NADH(2-) + pyruvate in the cytosol. malate decarboxylating oxidoreductase (decarboxylating) (EC 1.1.1.83), encoded by GAP.
- H2O + NAD(1-) + phenylacetaldehyde <=> 2 hydron + NADH(2-) + phenylacetate in the cytosol. aldehyde dehydrogenase (phenylacetaldehyde, NAD) (EC 1.2.1.39, 1.2.1.5), encoded by GAP.
- hydron + (S)-methylmalonyl-CoA(5-) => CO2 + propionyl-CoA(4-) in the cytosol. Methylmalonyl-CoA decarboxylase (EC 4.1.1.41, 4.1.1.9), encoded by GAP.
- phosphate + propionyl-CoA(4-) => coenzyme A(4-) + propanoyl phosphate(2-) in the cytosol. Phosphate acetyltransferase (EC 2.3.1.222, 2.3.1.8), encoded by DKLNOOIN_04748.
- ATP(4-) + coenzyme A(4-) + propionate => ADP(3-) + phosphate + propionyl-CoA(4-) in the cytosol. acetate-CoA ligase (ADP-forming) (EC 6.2.1.13), encoded by DKLNOOIN_02816 or DKLNOOIN_02045.
- H2O + oxaloacetate(2-) + propionyl-CoA(4-) => 2-methylcitrate(3-) + coenzyme A(4-) + hydron in the cytosol. 2-methylcitrate synthase (EC 2.3.3.5), encoded by DKLNOOIN_02047.
- 2-methylcitrate(3-) => (Z)-but-2-ene-1,2,3-tricarboxylate + H2O in the cytosol. 2-methylcitrate dehydratase (EC 4.2.1.79), encoded by DKLNOOIN_02046.
- (Z)-but-2-ene-1,2,3-tricarboxylate + H2O <=> (2S,3R)-3-hydroxybutane-1,2,3-tricarboxylate in the cytosol. 2-methylisocitrate dehydratase (EC 4.2.1.99), encoded by DKLNOOIN_02279.
- (2S,3R)-3-hydroxybutane-1,2,3-tricarboxylate <=> pyruvate + succinate(2-) in the cytosol. methylisocitrate lyase (EC 4.1.3.30), encoded by DKLNOOIN_02048.
- 6-phosphonato-2-dehydro-3-deoxy-D-galactate(3-) <=> glyceraldehyde 3-phosphate(2-) + pyruvate in the cytosol. 2-dehydro-3-deoxy-6-phosphogalactonate aldolase (EC 4.1.2.21, 4.1.2.55), encoded by DKLNOOIN_03275.
- glyceraldehyde 3-phosphate(2-) + H2O => D-glyceraldehyde + phosphate in the cytosol. Glyceraldehyde-3-phosphate phosphatase, encoded by DKLNOOIN_00583.
- 2-dehydro-3-deoxy-D-arabinonate <=> (Z)-1,2-ethenediol + pyruvate in the cytosol. 2-dehydro-3-deoxy-D-arabinonate Aldolase, encoded by DKLNOOIN_02516.
- 2-dehydro-3-deoxy-L-rhamnonate <=> (S)-lactaldehyde + pyruvate in the cytosol. 2-keto-3-deoxy-L-rhamnonate aldolase, encoded by DKLNOOIN_04798.
- propionyl-CoA(4-) + succinate(2-) => propionate + succinyl-CoA(5-) in the cytosol. Propanoyl-CoA: succinate CoA-transferase (EC 2.8.3.1), encoded by GAP.
- succinyl-CoA(5-) => (S)-methylmalonyl-CoA(5-) in the cytosol. Methylmalonyl-CoA mutase, encoded by DKLNOOIN_04180.
- acetyl-CoA(4-) + maltose <=> 1-O-acetylmaltose + coenzyme A(4-) in the cytosol. maltose O-acetyltransferase (EC 2.3.1.79), encoded by DKLNOOIN_01937.
- acetyl-CoA(4-) + D-glucopyranose <=> 6-O-acetyl-beta-D-glucose + coenzyme A(4-) in the cytosol. D-glucose O-acetyltransferase (EC 2.3.1.79), encoded by DKLNOOIN_01937.
- 2-oxobutanoate + coenzyme A(4-) => formate + propionyl-CoA(4-) in the cytosol. 2-Oxobutanoate formate lyase (EC 2.3.1, 2.3.1.54), encoded by ((DKLNOOIN_01469 and DKLNOOIN_01468) and DKLNOOIN_04497) or (DKLNOOIN_01469 and DKLNOOIN_01468) or (DKLNOOIN_01469 and DKLNOOIN_03858).
- ATP(4-) + coenzyme A(4-) + phenylacetate => adenosine 5'-monophosphate(2-) + phenylacetyl-CoA(4-) + diphosphate(3-) in the cytosol. phenylacetate-CoA ligase (EC 6.2.1.30), encoded by GAP.
- H2O + phenylacetyl-CoA(4-) => coenzyme A(4-) + hydron + phenylacetate in the cytosol. phenylacetyl-CoA thioesterase, encoded by GAP.
- coenzyme A(4-) + 3-oxoadipyl-CoA(5-) => acetyl-CoA(4-) + succinyl-CoA(5-) in the cytosol. 3-oxoadipyl-CoA thiolase (EC 2.3.1.16, 2.3.1.174), encoded by GAP.
- acetoacetate + acetyl-CoA(4-) => acetoacetyl-CoA(4-) + acetate in the cytosol. acetyl-CoA:acetoacetyl-CoA transferase (EC 2.8.3.8, 2.8.3.9), encoded by (DKLNOOIN_04821 and DKLNOOIN_04822) or DKLNOOIN_00614.
- acetyl-CoA(4-) + hexanoate => acetate + hexanoyl-CoA(4-) in the cytosol. Acetyl-CoA:hexanoate-CoA transferase (EC 2.8.3.8), encoded by DKLNOOIN_04821 and DKLNOOIN_04822.
- curcumin + hydron + NADPH(4-) => dihydrocurcumin + NADP(3-) in the cytosol. NADPH-dependent curcumin reductase, encoded by GAP.
- dihydrocurcumin + hydron + NADPH(4-) => NADP(3-) + tetrahydrocurcumin in the cytosol. NADPH-dependent dihydrocurcumin reductase, encoded by GAP.
- hydron + NADH(2-) + 3-sulfolactaldehyde(1-) => 3-sulfopropanediol(1-) + NAD(1-) in the cytosol. 3-sulfolactaldehyde reductase, encoded by GAP.
- 3-hydroxypropanal + H2O + NAD(1-) => 3-hydroxypropionate + 2 hydron + NADH(2-) in the cytosol. 3-Hydroxypropanal Dehydrogenase, encoded by GAP.
- myo-inositol + dioxygen <=> D-glucopyranuronate + H2O + hydron in the cytosol. myo-Inositol:oxygen oxidoreductase (EC 1.13.99.1), encoded by GAP.
- hydron + NADPH(4-) + dioxygen + phenylacetyl-CoA(4-) => H2O + NADP(3-) + 2-(1,2-epoxy-1,2-dihydrophenyl)acetyl-CoA(4-) in the cytosol. ring 1,2-phenylacetyl-CoA epoxidase (NADPH), encoded by GAP.
- 2-(1,2-epoxy-1,2-dihydrophenyl)acetyl-CoA(4-) <=> 2-oxepin-2(3H)-ylideneacetyl-CoA(4-) in the cytosol. ring 1,2-epoxyphenylacetyl-CoA isomerase (oxepin-CoA forming), encoded by GAP.